A KEGG organism pathway
Organism: Variovorax paradoxus EPS (Prokaryotes > Bacteria > Betaproteobacteria > Variovorax)
The steps and any description are KEGG's general ones. This genome's genes are matched to them by orthology.

Reaction sequence 1 (genes listed for only part of it)
Step 1: GTP => Formamidopyrimidine nucleoside triphosphate. GTP + H2O <=> Formamidopyrimidine nucleoside triphosphate (R00428, EC 3.5.4.16). Catalysed by GTP cyclohydrolase IA: Varpa_4787.
Step 2: Formamidopyrimidine nucleoside triphosphate => 2,5-Diaminopyrimidine nucleoside triphosphate. Formamidopyrimidine nucleoside triphosphate + H2O <=> 2,5-Diaminopyrimidine nucleoside triphosphate + Formate (R05046, EC 3.5.4.16). Catalysed by GTP cyclohydrolase IA: Varpa_4787.
Step 3: 2,5-Diaminopyrimidine nucleoside triphosphate <=> 2,5-Diamino-6-(5'-triphosphoryl-3',4'-trihydroxy-2'-oxopentyl)-amino-4-oxopyrimidine (R05048, EC 3.5.4.16). Catalysed by GTP cyclohydrolase IA: Varpa_4787.
Step 4: 2,5-Diamino-6-(5'-triphosphoryl-3',4'-trihydroxy-2'-oxopentyl)-amino-4-oxopyrimidine => 7,8-Dihydroneopterin 3'-triphosphate. 7,8-Dihydroneopterin 3'-triphosphate + H2O <=> 2,5-Diamino-6-(5'-triphosphoryl-3',4'-trihydroxy-2'-oxopentyl)-amino-4-oxopyrimidine (R04639, EC 3.5.4.16). Catalysed by GTP cyclohydrolase IA: Varpa_4787.
Step 5: 7,8-Dihydroneopterin 3'-triphosphate => Dihydroneopterin phosphate. 7,8-Dihydroneopterin 3'-triphosphate + H2O <=> Dihydroneopterin phosphate + Diphosphate (R04638, EC 3.6.1.67). Catalysed by dihydroneopterin triphosphate diphosphatase: Varpa_4789.
Step 6: Dihydroneopterin phosphate => 7,8-Dihydroneopterin. Reaction R04621. No gene is listed for this step.
Step 7: 7,8-Dihydroneopterin => 6-(Hydroxymethyl)-7,8-dihydropterin. 7,8-Dihydroneopterin <=> Glycolaldehyde + 6-(Hydroxymethyl)-7,8-dihydropterin (R03504, EC 4.1.2.25). Catalysed by 7,8-dihydroneopterin aldolase/epimerase/oxygenase: Varpa_1036.
Step 8: 6-(Hydroxymethyl)-7,8-dihydropterin => 6-Hydroxymethyl-7,8-dihydropterin diphosphate. ATP + 6-(Hydroxymethyl)-7,8-dihydropterin <=> AMP + 6-Hydroxymethyl-7,8-dihydropterin diphosphate (R03503, EC 2.7.6.3). Catalysed by 2-amino-4-hydroxy-6-hydroxymethyldihydropteridine diphosphokinase: Varpa_1624.
Step 9: From the product of step 7: 6-(Hydroxymethyl)-7,8-dihydropterin => Dihydropteroate. 6-(Hydroxymethyl)-7,8-dihydropterin + 4-Aminobenzoate <=> Dihydropteroate + H2O (R03066, EC 2.5.1.15). Catalysed by dihydropteroate synthase: Varpa_3302.
Step 10: From the product of step 8: 6-Hydroxymethyl-7,8-dihydropterin diphosphate => Dihydropteroate. 6-Hydroxymethyl-7,8-dihydropterin diphosphate + 4-Aminobenzoate <=> Diphosphate + Dihydropteroate (R03067, EC 2.5.1.15). Catalysed by dihydropteroate synthase: Varpa_3302.
Step 11: Dihydropteroate => Dihydrofolate. ATP + Dihydropteroate + L-Glutamate <=> ADP + Orthophosphate + Dihydrofolate (R02237, EC 6.3.2.12, 6.3.2.17). Catalysed by dihydrofolate synthase / folylpolyglutamate synthase: Varpa_4356.
Step 12: Dihydrofolate <=> Tetrahydrofolate. Tetrahydrofolate + NAD+ <=> Dihydrofolate + NADH + H+ (R00936, EC 1.5.1.3). Catalysed by dihydrofolate reductase: Varpa_1813. Alternatively: Tetrahydrofolate + NADP+ <=> Dihydrofolate + NADPH + H+ (R00939, EC 1.5.1.3). Catalysed by dihydrofolate reductase: Varpa_1813.

Reaction sequence 2
Step 1: GTP => Formamidopyrimidine nucleoside triphosphate. Reaction R00428 (Varpa_4787), as in step 1 of reaction sequence 1.
Step 2: Formamidopyrimidine nucleoside triphosphate => 2,5-Diaminopyrimidine nucleoside triphosphate. Reaction R05046 (Varpa_4787), as in step 2 of reaction sequence 1.
Step 3: 2,5-Diaminopyrimidine nucleoside triphosphate => 2,5-Diamino-6-(5'-triphosphoryl-3',4'-trihydroxy-2'-oxopentyl)-amino-4-oxopyrimidine. Reaction R05048 (Varpa_4787), as in step 3 of reaction sequence 1.
Step 4: 2,5-Diamino-6-(5'-triphosphoryl-3',4'-trihydroxy-2'-oxopentyl)-amino-4-oxopyrimidine => 7,8-Dihydroneopterin 3'-triphosphate. Reaction R04639 (Varpa_4787), as in step 4 of reaction sequence 1.
Step 5: 7,8-Dihydroneopterin 3'-triphosphate => 6-Carboxy-5,6,7,8-tetrahydropterin. 7,8-Dihydroneopterin 3'-triphosphate + H2O <=> 6-Carboxy-5,6,7,8-tetrahydropterin + Acetaldehyde + Triphosphate (R09959, EC 4.1.2.50). Catalysed by 6-pyruvoyltetrahydropterin/6-carboxytetrahydropterin synthase: Varpa_4763.
Step 6: 6-Carboxy-5,6,7,8-tetrahydropterin => 7-Carboxy-7-carbaguanine. 6-Carboxy-5,6,7,8-tetrahydropterin <=> 7-Carboxy-7-carbaguanine + Ammonia (R10002, EC 4.3.99.3). Catalysed by 7-carboxy-7-deazaguanine synthase: Varpa_4762.
Step 7: 7-Carboxy-7-carbaguanine => 7-Cyano-7-carbaguanine. 2 ATP + Ammonia + 7-Carboxy-7-carbaguanine <=> 2 AMP + 2 Diphosphate + 7-Cyano-7-carbaguanine (R09978, EC 6.3.4.20). Catalysed by 7-cyano-7-deazaguanine synthase: Varpa_1133.
Step 8: 7-Cyano-7-carbaguanine => 7-Aminomethyl-7-carbaguanine. 7-Aminomethyl-7-carbaguanine + 2 NADP+ <=> 7-Cyano-7-carbaguanine + 2 NADPH + 2 H+ (R07605, EC 1.7.1.13). Catalysed by 7-cyano-7-deazaguanine reductase: Varpa_1405.

Reaction sequence 3
Step 1: GTP => (8S)-3',8-Cyclo-7,8-dihydroguanosine 5'-triphosphate. GTP + S-Adenosyl-L-methionine + Reduced acceptor <=> (8S)-3',8-Cyclo-7,8-dihydroguanosine 5'-triphosphate + 5'-Deoxyadenosine + L-Methionine + Acceptor (R09394, EC 4.1.99.22). Catalysed by GTP 3',8-cyclase: Varpa_2519.
Step 2: (8S)-3',8-Cyclo-7,8-dihydroguanosine 5'-triphosphate => Precursor Z. (8S)-3',8-Cyclo-7,8-dihydroguanosine 5'-triphosphate + H2O <=> Precursor Z + Diphosphate (R11372, EC 4.6.1.17). Catalysed by cyclic pyranopterin monophosphate synthase: Varpa_5898.
Step 3: Precursor Z => Molybdopterin. Precursor Z + 2 Thiocarboxy-[sulfur-carrier protein] <=> Molybdopterin + 2 Sulfur-carrier protein (R09395, EC 2.8.1.12). Catalysed by molybdopterin synthase catalytic subunit: Varpa_2099.
Step 4: Molybdopterin => Adenylated molybdopterin. ATP + Molybdopterin <=> Diphosphate + Adenylated molybdopterin (R09726, EC 2.7.7.75). Catalysed by molybdopterin adenylyltransferase: Varpa_4075.
Step 5: Adenylated molybdopterin => Molybdoenzyme molybdenum cofactor. Adenylated molybdopterin + Molybdate <=> Molybdoenzyme molybdenum cofactor + AMP + H2O (R09735, EC 2.10.1.1). Catalysed by molybdopterin molybdotransferase: Varpa_2096, Varpa_2517, Varpa_3623, Varpa_3624.

Further reactions
GTP => 2,5-Diamino-6-(5-phospho-D-ribosylamino)pyrimidin-4(3H)-one. GTP + 4 H2O <=> Formate + 2,5-Diamino-6-(5-phospho-D-ribosylamino)pyrimidin-4(3H)-one + 2 Orthophosphate (R00425, EC 3.5.4.25). Catalysed by 3,4-dihydroxy 2-butanone 4-phosphate synthase / GTP cyclohydrolase II: Varpa_3524.
7,8-Dihydroneopterin 3'-triphosphate => 6-Pyruvoyltetrahydropterin. 7,8-Dihydroneopterin 3'-triphosphate <=> 6-Pyruvoyltetrahydropterin + Triphosphate (R04286, EC 4.2.3.12). Catalysed by 6-pyruvoyltetrahydropterin/6-carboxytetrahydropterin synthase: Varpa_4763.
7,8-Dihydroneopterin => 7,8-Dihydroxanthopterin. 7,8-Dihydroneopterin + Oxygen <=> 7,8-Dihydroxanthopterin + Formate + Glycolaldehyde (R11037, EC 1.13.11.81). Catalysed by 7,8-dihydroneopterin aldolase/epimerase/oxygenase: Varpa_1036.
7,8-Dihydroneopterin <=> 7,8-Dihydromonapterin (R11073, EC 5.1.99.8). Catalysed by 7,8-dihydroneopterin aldolase/epimerase/oxygenase: Varpa_1036.
Dihydrofolate <=> Folate. Dihydrofolate + NAD+ <=> Folate + NADH + H+ (R02235, EC 1.5.1.3). Catalysed by dihydrofolate reductase: Varpa_1813.
Folate => Tetrahydrofolate. Tetrahydrofolate + 2 NAD+ <=> Folate + 2 NADH + 2 H+ (R00937, EC 1.5.1.3). Catalysed by dihydrofolate reductase: Varpa_1813.
Tetrahydrofolate <=> THF-L-glutamate. ATP + Tetrahydrofolate + L-Glutamate <=> ADP + Orthophosphate + THF-L-glutamate (R00942, EC 6.3.2.17). Catalysed by dihydrofolate synthase / folylpolyglutamate synthase: Varpa_4356.
Folate => Tetrahydrofolate. Tetrahydrofolate + 2 NADP+ <=> Folate + 2 NADPH + 2 H+ (R00940, EC 1.5.1.3). Catalysed by dihydrofolate reductase: Varpa_1813.
Dihydrofolate <=> Folate. Dihydrofolate + NADP+ <=> Folate + NADPH + H+ (R02236, EC 1.5.1.3). Catalysed by dihydrofolate reductase: Varpa_1813.
Tetrahydrobiopterin => 4a-Hydroxytetrahydrobiopterin. L-Phenylalanine + Tetrahydrobiopterin + Oxygen <=> L-Tyrosine + 4a-Hydroxytetrahydrobiopterin (R07211, EC 1.14.16.1). Catalysed by phenylalanine-4-hydroxylase: Varpa_5425.
4a-Hydroxytetrahydrobiopterin => Dihydrobiopterin. 4a-Hydroxytetrahydrobiopterin <=> Dihydrobiopterin + H2O (R04734, EC 4.2.1.96). Catalysed by 4a-hydroxytetrahydrobiopterin dehydratase: Varpa_1637.
7,8-Dihydrobiopterin => Tetrahydrobiopterin. Tetrahydrobiopterin + NADP+ <=> 7,8-Dihydrobiopterin + NADPH + H+ (R11765, EC 1.5.1.3). Catalysed by dihydrofolate reductase: Varpa_1813.
Molybdoenzyme molybdenum cofactor => Guanylyl molybdenum cofactor. Molybdoenzyme molybdenum cofactor + GTP <=> Guanylyl molybdenum cofactor + Diphosphate (R11581, EC 2.7.7.77). Catalysed by molybdenum cofactor guanylyltransferase: Varpa_2518.
Molybdoenzyme molybdenum cofactor => Cytidylyl molybdenum cofactor. Molybdoenzyme molybdenum cofactor + CTP <=> Cytidylyl molybdenum cofactor + Diphosphate (R11582, EC 2.7.7.76). Catalysed by molybdenum cofactor cytidylyltransferase: Varpa_4288.
THF-polyglutamate <=> THF-polyglutamate. ATP + THF-polyglutamate(n) + L-Glutamate <=> ADP + Orthophosphate + THF-polyglutamate(n+1) (R04241, EC 6.3.2.17). Catalysed by dihydrofolate synthase / folylpolyglutamate synthase: Varpa_4356.

The pathway described above: Folate biosynthesis - Variovorax paradoxus EPS
KEGG pathway vpe00790
Class: Metabolism > Metabolism of cofactors and vitamins

Modules complete in this genome
Tetrahydrofolate biosynthesis, GTP => THF (M00126)
Molybdenum cofactor biosynthesis, GTP => molybdenum cofactor (M00880)
PreQ1 biosynthesis, GTP => 7-Aminomethyl-7-deazaguanine (M00988)
